Pathway: Valine, leucine and isoleucine degradation - Escherichia coli O104:H4 2009EL-2050 (EAEC)
KEGG pathway esm00280
Organism: Escherichia coli O104:H4 2009EL-2050 (EAEC) (Prokaryotes > Bacteria > Enterobacteria > Escherichia)
Genes are placed on KEGG's reference pathway by orthology. The organism may not use every step.
Class: Metabolism > Amino acid metabolism

## Reactions
- L-Leucine <=> 4-Methyl-2-oxopentanoate. L-Leucine + 2-Oxoglutarate <=> 4-Methyl-2-oxopentanoate + L-Glutamate (R01090, EC 2.6.1.42). Catalysed by branched-chain amino acid aminotransferase: O3M_24935.
- Enzyme N6-(dihydrolipoyl)lysine => Enzyme N6-(lipoyl)lysine. Enzyme N6-(dihydrolipoyl)lysine + NAD+ <=> Enzyme N6-(lipoyl)lysine + NADH + H+ (R07618, EC 1.8.1.4). Catalysed by dihydrolipoyl dehydrogenase: O3M_20885.
- (R)-Methylmalonyl-CoA <=> Succinyl-CoA (R00833, EC 5.4.99.2). Catalysed by methylmalonyl-CoA mutase: O3M_04930, O3M_04935.
- 2-Methylbut-2-enoyl-CoA => (2S,3S)-3-Hydroxy-2-methylbutanoyl-CoA. (2S,3S)-3-Hydroxy-2-methylbutanoyl-CoA <=> 2-Methylbut-2-enoyl-CoA + H2O (R04204, EC 4.2.1.17). Catalysed by enoyl-CoA hydratase: O3M_13480; 3-hydroxyacyl-CoA dehydrogenase / enoyl-CoA hydratase / 3-hydroxybutyryl-CoA epimerase: fadJ (O3M_07740); 3-hydroxyacyl-CoA dehydrogenase / enoyl-CoA hydratase / 3-hydroxybutyryl-CoA epimerase / enoyl-CoA isomerase: fadB (O3M_24555).
- (2S,3S)-3-Hydroxy-2-methylbutanoyl-CoA <=> 2-Methylacetoacetyl-CoA. (2S,3S)-3-Hydroxy-2-methylbutanoyl-CoA + NAD+ <=> 2-Methylacetoacetyl-CoA + NADH + H+ (R04203, EC 1.1.1.35). Catalysed by 3-hydroxyacyl-CoA dehydrogenase / enoyl-CoA hydratase / 3-hydroxybutyryl-CoA epimerase: fadJ; 3-hydroxyacyl-CoA dehydrogenase / enoyl-CoA hydratase / 3-hydroxybutyryl-CoA epimerase / enoyl-CoA isomerase: fadB.
- 2-Methylacetoacetyl-CoA => Propanoyl-CoA + Acetyl-CoA. Propanoyl-CoA + Acetyl-CoA <=> CoA + 2-Methylacetoacetyl-CoA (R00927, EC 2.3.1.16). Catalysed by acetyl-CoA acyltransferase: fadI (O3M_07735), fadA (O3M_24560).
- Acetyl-CoA <=> Acetoacetyl-CoA. 2 Acetyl-CoA <=> CoA + Acetoacetyl-CoA (R00238, EC 2.3.1.16, 2.3.1.9). Catalysed by acetyl-CoA C-acetyltransferase: O3M_05335; acetyl-CoA acyltransferase: fadI, fadA.
- 2-Methylprop-2-enoyl-CoA => (S)-3-Hydroxyisobutyryl-CoA. 2-Methylprop-2-enoyl-CoA + H2O <=> (S)-3-Hydroxyisobutyryl-CoA (R04224, EC 4.2.1.17). Catalysed by enoyl-CoA hydratase: O3M_13480; 3-hydroxyacyl-CoA dehydrogenase / enoyl-CoA hydratase / 3-hydroxybutyryl-CoA epimerase: fadJ; 3-hydroxyacyl-CoA dehydrogenase / enoyl-CoA hydratase / 3-hydroxybutyryl-CoA epimerase / enoyl-CoA isomerase: fadB.
- 3-Methylcrotonyl-CoA <=> 3-Hydroxyisovaleryl-CoA. 3-Hydroxyisovaleryl-CoA <=> 3-Methylcrotonyl-CoA + H2O (R04137, EC 4.2.1.17). Catalysed by enoyl-CoA hydratase: O3M_13480; 3-hydroxyacyl-CoA dehydrogenase / enoyl-CoA hydratase / 3-hydroxybutyryl-CoA epimerase: fadJ; 3-hydroxyacyl-CoA dehydrogenase / enoyl-CoA hydratase / 3-hydroxybutyryl-CoA epimerase / enoyl-CoA isomerase: fadB.
- L-Valine <=> 3-Methyl-2-oxobutanoic acid. L-Valine + 2-Oxoglutarate <=> 3-Methyl-2-oxobutanoic acid + L-Glutamate (R01214, EC 2.6.1.42). Catalysed by branched-chain amino acid aminotransferase: O3M_24935.
- L-Isoleucine <=> (S)-3-Methyl-2-oxopentanoic acid. L-Isoleucine + 2-Oxoglutarate <=> (S)-3-Methyl-2-oxopentanoic acid + L-Glutamate (R02199, EC 2.6.1.42). Catalysed by branched-chain amino acid aminotransferase: O3M_24935.
- L-3-Aminoisobutanoate <=> (S)-Methylmalonate semialdehyde. L-3-Aminoisobutanoate + 2-Oxoglutarate <=> (S)-Methylmalonate semialdehyde + L-Glutamate (R04188, EC 2.6.1.22). Catalysed by 4-aminobutyrate aminotransferase / (S)-3-amino-2-methylpropionate transaminase / 5-aminovalerate transaminase: O3M_06285.
